. (ModelSEED/MicrobiomeNotebooks), a genome-scale metabolic model of Ruminococcus flavefaciens: subsystems with one or two reactions
The model file names no subsystems; reactions are grouped by the subsystem or pathway that their identifiers have in BiGG, VMH, KEGG or MetaCyc, so a group may be only a fragment of its pathway.

Biosynthesis of siderophore group nonribosomal peptides
1. Isochorismate pyruvate-hydrolase (rxn02177_c0), EC 3.3.2.1
   H2O + Isochorismate → Pyruvate + 2,3-Dihydroxy-2,3-dihydrobenzoate  (cytosol)
   Genes: KAAOMA_11585 or KAAOMA_15225 or KAAOMA_17315

Benzoate degradation
1. (S)-3-Hydroxybutanoyl-CoA:NADP+ oxidoreductase (rxn01452_c0), EC 1.1.1.157
   NADPH + H+ + Acetoacetyl-CoA → NADP + (S)-3-Hydroxybutyryl-CoA  (cytosol)
   Genes: KAAOMA_12935
2. 4-Carboxymuconolactone carboxy-lyase (rxn02483_c0), EC 4.1.1.44
   H+ + 4-Carboxymuconolactone → CO2 + 3-oxoadipate-enol-lactone  (cytosol)
   Genes: KAAOMA_11760 or KAAOMA_13645

S-adenosyl-L-methionine cycle I
1. S-ribosylhomocysteine lyase (rxn05958_c0), EC 4.4.1.21
   S-Ribosylhomocysteine → Homocysteine + 4-5-dihydroxy-2-3-pentanedione  (cytosol)
   Genes: KAAOMA_16575

(aminomethyl)phosphonate degradation
1. diphosphate phosphohydrolase (rxn00001_c0), EC 3.6.1.1
   H2O + PPi → 2 Phosphate + H+  (cytosol)
   Genes: KAAOMA_02385 or KAAOMA_04025 or KAAOMA_04025

Fatty Acid Degradation
1. (S)-3-Hydroxybutanoyl-CoA:NAD+ oxidoreductase (rxn01451_c0), EC 1.1.1.211, 1.1.1.35
   NAD + (S)-3-Hydroxybutyryl-CoA ⇌ NADH + H+ + Acetoacetyl-CoA  (cytosol)
   Genes: KAAOMA_12915 or KAAOMA_12935
2. (S)-3-Hydroxybutanoyl-CoA hydro-lyase (rxn02167_c0), EC 4.2.1.-, 4.2.1.17, 4.2.1.55
   (S)-3-Hydroxybutyryl-CoA → H2O + Crotonyl-CoA  (cytosol)
   Genes: KAAOMA_12915

L-lysine biosynthesis I
1. L-Aspartate-4-semialdehyde hydro-lyase (adding pyruvate and cyclizing) (rxn01644_c0), EC 4.2.1.52
   Pyruvate + L-Aspartate4-semialdehyde → 2 H2O + H+ + Dihydrodipicolinate  (cytosol)
   Genes: KAAOMA_02990 or KAAOMA_02995

superpathway of phospholipid biosynthesis I (bacteria)
1. acyl-CoA:sn-glycerol-3-phosphate 1-O-acyltransferase (rxn10204_c0), EC 2.3.1.15
   Glycerol-3-phosphate + strcoa → CoA + 1-octadecanoyl-sn-glycerol 3-phosphate  (cytosol)
   Genes: KAAOMA_20295

Carbon fixation in photosynthetic organisms
1. Sedoheptulose 1,7-bisphosphate D-glyceraldehyde-3-phosphate-lyase (rxn01334_c0), EC 4.1.2.-, 4.1.2.13
   Sedoheptulose 1,7-bisphosphate ⇌ Glycerone-phosphate + D-Erythrose4-phosphate  (cytosol)
   Genes: KAAOMA_19160
2. D-Fructose 6-phosphate:D-glyceraldehyde-3-phosphate glycolaldehyde transferase (rxn00785_c0), EC 2.2.1.1
   D-fructose-6-phosphate + Glyceraldehyde3-phosphate ⇌ D-Xylulose5-phosphate + D-Erythrose4-phosphate  (cytosol)
   Genes: KAAOMA_01730 or KAAOMA_01735 or KAAOMA_01730

superpathway of chorismate metabolism
1. GTP 7,8-8,9-dihydrolase (rxn00299_c0), EC 3.5.4.16
   H2O + GTP → Formate + H+ + 7,8-Dihydroneopterin 3'-triphosphate  (cytosol)
   Genes: KAAOMA_11800
2. S-adenosylmethione:2-demthylmenaquinole methyltransferase (menaquinone 8) (rxn08130_c0), EC 2.1.1.163
   S-Adenosyl-L-methionine + 2-Demethylmenaquinol 8 ⇌ S-Adenosyl-homocysteine + H+ + Menaquinol 8  (cytosol)
   Genes: KAAOMA_02870 and KAAOMA_02870

Ubiquinone and other terpenoid-quinone biosynthesis
1. rxn03397_c0, EC 2.1.1.201
   S-Adenosyl-L-methionine + 2-Octaprenyl-6-methoxy-1,4-benzoquinone → S-Adenosyl-homocysteine + H+ + 2-Octaprenyl-3-methyl-6-methoxy-1,4-benzoquinone  (cytosol)
   Genes: KAAOMA_02870
2. L-Tyrosine:2-oxoglutarate aminotransferase (rxn00527_c0), EC 2.6.1.1, 2.6.1.5, 2.6.1.57
   2-Oxoglutarate + L-Tyrosine ⇌ L-Glutamate + p-hydroxyphenylpyruvate  (cytosol)
   Genes: KAAOMA_01785 or KAAOMA_20500 or KAAOMA_08045

rubber biosynthesis
1. Farnesyl diphosphate:Isopentenyl diphosphate farnesyl cistransferase (rxn03843_c0), EC 2.5.1.-
   Isopentenyldiphosphate + Farnesyldiphosphate → PPi + H+ + trans,trans,cis-Geranylgeranyl diphosphate  (cytosol)
   Genes: KAAOMA_08105

glycerol degradation V
1. Phosphoenolpyruvate:glycerone phosphotransferase (rxn00745_c0), EC 2.7.1.121
   Phosphoenolpyruvate + Glycerone ⇌ Pyruvate + Glycerone-phosphate  (cytosol)
   Genes: KAAOMA_04550 or KAAOMA_17675

D-Glutamine and D-glutamate metabolism
1. UDP-N-acetylmuramate:L-alanine ligase (ADP-forming) (rxn02286_c0), EC 6.3.2.8
   ATP + L-Alanine + UDP-MurNAc → ADP + Phosphate + H+ + UDP-N-acetylmuramoyl-L-alanine  (cytosol)
   Genes: KAAOMA_07375
2. UDP-N-acetylmuramoyl-L-alanine:D-glutamate ligase(ADP-forming) (rxn02008_c0), EC 6.3.2.9
   ATP + D-Glutamate + UDP-N-acetylmuramoyl-L-alanine → ADP + Phosphate + H+ + UDP-N-acetylmuramoyl-L-alanyl-D-glutamate  (cytosol)
   Genes: KAAOMA_19155

D-Alanine metabolism
1. alanine racemase (rxn00283_c0), EC 5.1.1.1
   L-Alanine ⇌ D-Alanine  (cytosol)
   Genes: KAAOMA_02760
2. D-AlanineD-Alanine ligase (ADP-forming) (rxn00851_c0), EC 6.3.2.4
   ATP + 2 D-Alanine → ADP + Phosphate + H+ + Ala-Ala  (cytosol)
   Genes: KAAOMA_07590 or KAAOMA_14575

aerobic respiration I (cytochrome c)
1. dihydronicotinamide adenine dinucleotide-coenzyme Q reductase (rxn08975_c0), EC 1.6.5.2, 1.6.5.3, 1.6.5.9
   NADH + H+ + Ubiquinone-8 → NAD + Ubiquinol-8  (cytosol)
   Genes: KAAOMA_01040
2. fumarate reductase complex (i.e. FRD, involved in anaerobic respiration, repressed in aerobic respiration) (rxn09272_c0), EC 1.3.5.1, 1.3.99.1
   Succinate + Ubiquinone-8 → Fumarate + Ubiquinol-8  (cytosol)
   Genes: KAAOMA_04505

fructoselysine and psicoselysine degradation
1. fructoselysine 3-epimerase (rxn08531_c0), EC 5.1.3.41
   psicoselysine ⇌ fructoselysine  (cytosol)
   Genes: KAAOMA_17580

ophiobolin F biosynthesis
1. geranylgeranyl-diphosphate:isopentenyl-diphosphate transtransferase (rxn05287_c0), EC 2.5.1.81
   Isopentenyldiphosphate + Geranylgeranyl diphosphate → PPi + H+ + pendp  (cytosol)
   Genes: KAAOMA_19085

Synthesis and degradation of ketone bodies
1. (R)-3-Hydroxybutanoate:NAD+ oxidoreductase (rxn00992_c0), EC 1.1.1.30
   NAD + (R)-3-Hydroxybutanoate ⇌ NADH + H+ + Acetoacetate  (cytosol)
   Genes: KAAOMA_10570

beta-Alanine metabolism
1. L-aspartate 1-carboxy-lyase (beta-alanine-forming) (rxn00346_c0), EC 4.1.1.11, 4.1.1.15
   L-Aspartate + H+ → CO2 + beta-Alanine  (cytosol)
   Genes: KAAOMA_19810
2. (R)-Pantoate:beta-alanine ligase (AMP-forming) (rxn01791_c0), EC 6.3.2.1
   ATP + beta-Alanine + Pantoate → PPi + AMP + 2 H+ + PAN  (cytosol)
   Genes: KAAOMA_19815

long-chain fatty acid activation
1. acyl-coenzyme A ligase (rxn09449_c0), EC 6.2.1.3
   ATP + CoA + ocdca → PPi + AMP + H+ + strcoa  (cytosol)
   Genes: KAAOMA_08975 or KAAOMA_12565 or KAAOMA_12580 or KAAOMA_12955 or KAAOMA_17345
2. acyl-coenzyme A ligase (rxn05736_c0), EC 6.2.1.3
   ATP + CoA + Myristic acid → PPi + AMP + H+ + Myristoyl-CoA  (cytosol)
   Genes: KAAOMA_08975 or KAAOMA_12565 or KAAOMA_12580 or KAAOMA_12955 or KAAOMA_17345

Carbon fixation pathways in prokaryotes
1. Succinate:(acceptor) oxidoreductase (rxn00288_c0), EC 1.3.99.1
   FAD + Succinate + H+ → Fumarate + FADH2  (cytosol)
   Genes: KAAOMA_04505

Glycerolipid metabolism
1. Glycerol:NAD+ oxidoreductase (rxn00763_c0), EC 1.1.1.-, 1.1.1.1, 1.1.1.21
   NAD + Glycerol ⇌ NADH + H+ + D-Glyceraldehyde  (cytosol)
   Genes: KAAOMA_05640 or KAAOMA_10850 or KAAOMA_11890 or KAAOMA_11895 or KAAOMA_11900

arsenic detoxification (mammals)
1. arsenite transporter via uniport (rxn05507_c0)
   Arsenite [cytosol] ⇌ Arsenite [extracellular]
   Genes: KAAOMA_12430

Aminobenzoate degradation
1. 4-Nitrophenyl phosphate phosphohydrolase (rxn02166_c0), EC 3.1.3.1, 3.1.3.2, 3.1.3.41
   H2O + 4-Nitrophenyl phosphate → Phosphate + PNP  (cytosol)
   Genes: KAAOMA_10530 or KAAOMA_11460 or KAAOMA_14490

Lipopolysaccharide biosynthesis
1. (R)-3-Hydroxytetradecanoly-[acyl-carrier-protein]:UDP-N-acetyl-glucosamine 3-O-(3-hydroxytetradecanoyl)transferase (rxn06729_c0), EC 2.3.1.129
   UDP-N-acetylglucosamine + H+ + HMA → UDP-3-O-(beta-hydroxymyristoyl)-N-acetylglucosamine + ACP  (cytosol)
   Genes: KAAOMA_08345 or KAAOMA_12910 or KAAOMA_12960 or KAAOMA_14420

9-decynoate biosynthesis
1. acyl-[acyl-carrier-protein] synthetase  (n-C10:0) (rxn08021_c0), EC 6.2.1.20
   ATP + Decanoate + ACP → PPi + AMP + H+ + Decanoyl-ACP  (cytosol)
   Genes: KAAOMA_08345 or KAAOMA_12910 or KAAOMA_12960 or KAAOMA_14420

sedoheptulose bisphosphate bypass
1. ATP:Sedoheptulose 7-phosphate 1-phosphotransferase (rxn01343_c0), EC 2.7.1.11
   ATP + Sedoheptulose7-phosphate → ADP + H+ + Sedoheptulose 1,7-bisphosphate  (cytosol)
   Genes: KAAOMA_06330 or KAAOMA_10205 or KAAOMA_18230

lactate biosynthesis (archaea)
1. RXN-8075 (rxn24594_c0)
   Glyceraldehyde3-phosphate → Phosphate + enolaldehyde  (cytosol)
   Genes: KAAOMA_19045

molybdenum cofactor biosynthesis
1. [c0] (rxn45996_c0), EC 4.6.1.17
   H2O + (8S)-3',8-cyclo-7,8-dihydroguanosine 5'-triphosphate ⇌ PPi + 8-amino-2,12,12-trihydroxy-4,4a,5a,6,9,10,11,11a,12,12a-decahydro-[1,3,2]dioxaphosphinino[4',5':5,6]pyrano[3,2-g]pteridine 2-oxide  (cytosol)
   Genes: KAAOMA_02755

thiazole biosynthesis II (aerobic bacteria)
1. thiazole synthase (rxn27289_c0), EC 2.8.1.10
   1-deoxy-D-xylulose5-phosphate + Iminoglycine + C-terminal Gly-NH-CH(2)-C(O)SH residue → 2 H2O + H+ + (2R,5Z)-4-methyl-5-[2-(phosphonatooxy)ethylidene]-2,5-dihydro-1,3-thiazole-2-carboxylate + C-terminal Gly-Gly residue  (cytosol)
   Genes: KAAOMA_07060
2. ATP:[ThiS] adenylyltransferase (rxn25839_c0), EC 2.7.7.73, 2.7.7.M15
   ATP + C-terminal Gly-Gly residue → PPi + Adenylated-ThiS-Proteins  (cytosol)
   Genes: KAAOMA_07055 or KAAOMA_02215

reductive acetyl coenzyme A pathway I (homoacetogenic bacteria)
1. [c0] (rxn40505_c0), EC 1.2.7.4
   H2O + CO + 2 Oxidizedferredoxin ⇌ CO2 + 3 H+ + 2 Reducedferredoxin  (cytosol)
   Genes: KAAOMA_02020

superpathway of branched chain amino acid biosynthesis
1. (R)-2,3-Dihydroxy-3-methylbutanoate:NADP+ oxidoreductase (isomerizing) (rxn15466_c0), EC 1.1.1.86
   NADP + (2R)-2,3-dihydroxy-3-methylbutanoate ⇌ NADPH + H+ + (2S)-2-hydroxy-2-methyl-3-oxobutanoate  (cytosol)
   Genes: KAAOMA_01925 or KAAOMA_01925

coenzyme B/coenzyme M regeneration III (coenzyme F420-dependent)
1. [c0] (rxn43076_c0), EC 1.8.98.4
   CoM-S-S-CoB + 2 Reduced-Factor-F420 + 2 Oxidizedferredoxin → 4 H+ + CoM + HTP + 2 Oxidized-Factor-F420 + 2 Reducedferredoxin  (cytosol)
   Genes: KAAOMA_04130 and KAAOMA_04120

ATP biosynthesis
1. F(1)-ATPase (rxn08173_c0), EC 3.6.3.14, 7.1.2.2
   ADP [cytosol] + Phosphate [cytosol] + 4 H+ [extracellular] ⇌ H2O [cytosol] + ATP [cytosol] + 3 H+ [cytosol]
   Genes: KAAOMA_13460 or KAAOMA_13470 or KAAOMA_13475 or KAAOMA_13465 or KAAOMA_13450 or KAAOMA_13455 or KAAOMA_13445 or KAAOMA_13440

thiamine diphosphate biosynthesis I (E. coli)
1. thiamin phosphate synthase (rxn23043_c0), EC 2.5.1.3
   2 H+ + 4-Amino-2-methyl-5-diphosphomethylpyrimidine + (2R,5Z)-4-methyl-5-[2-(phosphonatooxy)ethylidene]-2,5-dihydro-1,3-thiazole-2-carboxylate → CO2 + PPi + Thiamine phosphate  (cytosol)
   Genes: KAAOMA_07075

biotin biosynthesis II
1. L-lysine:8-amino-7-oxononanoate aminotransferase (rxn40439_c0), EC 2.6.1.105
   L-Lysine + 8-Amino-7-oxononanoate ⇌ 7-8-Diaminononanoate + Allysine  (cytosol)
   Genes: KAAOMA_06530

thiazole biosynthesis I (facultative anaerobic bacteria)
1. [c0] (rxn42709_c0), EC 4.1.99.19
   NADPH + S-Adenosyl-L-methionine + L-Tyrosine → NADP + L-Methionine + p-Cresol + 5'-Deoxyadenosine + Iminoglycine  (cytosol)
   Genes: KAAOMA_07065
2. [c0] (rxn43837_c0)
   C15812 + Adenylated-ThiS-Proteins + 2 Reducedferredoxin → AMP + Sulfur-Carrier-Proteins-ThiI + C-terminal Gly-NH-CH(2)-C(O)SH residue + 2 Oxidizedferredoxin  (cytosol)
   Genes: KAAOMA_07335

methylerythritol phosphate pathway I
1. [c0] (rxn43581_c0), EC 1.17.7.3
   H2O + 1-Hydroxy-2-methyl-2-butenyl 4-diphosphate + Oxidized-flavodoxins ⇌ 2 H+ + 2-C-methyl-D-erythritol2-4-cyclodiphosphate + Reduced-flavodoxins  (cytosol)
   Genes: KAAOMA_08075

UDP-N-acetyl-beta-L-fucosamine biosynthesis
1. UDP-2-acetamido-2,6-dideoxy-beta-L-talose 2-epimerase (rxn40418_c0), EC 5.1.3.28
   UDP-2-acetamido-2,6-dideoxy-beta-L-talose ⇌ UDP-2-acetamido-2,6-dideoxy-L-galactose(2-)  (cytosol)
   Genes: KAAOMA_03750

thioredoxin pathway
1. NADPH-thioredoxin reductase (rxn27318_c0), EC 1.8.1.9
   NADP + Red-Thioredoxin ⇌ NADPH + H+ + Ox-Thioredoxin  (cytosol)
   Genes: KAAOMA_01255 or KAAOMA_20300

glycogen degradation I
1. maltodextrin phosphorylase (rxn26127_c0), EC 2.4.1.1
   Phosphate + Maltotetraose ⇌ Glucose-1-phosphate + Amylotriose  (cytosol)
   Genes: KAAOMA_02855 or KAAOMA_12340 or KAAOMA_12345

thiazole component of thiamine diphosphate biosynthesis I
1. cysteine:[ThiI sulfur-carrier protein]-L-cysteine sulfurtransferase desulfurase (rxn45692_c0)
   L-Cysteine + Sulfur-Carrier-Proteins-ThiI → L-Alanine + C15812  (cytosol)
   Genes: KAAOMA_07350 or KAAOMA_07355 or KAAOMA_08530 or KAAOMA_16940

tetrahydromethanopterin biosynthesis
1. [c0] (rxn46469_c0), EC 4.3.2.-
   4-(beta-D-ribofuranosyl)-N-succinylaminobenzene 5'-phosphate ⇌ Fumarate + (1S)-1-(4-aminophenyl)-1,4-anhydro-5-O-phosphonato-D-ribitol  (cytosol)
   Genes: KAAOMA_12330

phosphopantothenate biosynthesis III (archaebacteria)
1. [c0] (rxn46480_c0), EC 2.1.2.11
   H2O + 3-Methyl-2-oxobutanoate + 5,10-Methylenetetrahydromethanopterin ⇌ 2-Dehydropantoate + H4MPT  (cytosol)
   Genes: KAAOMA_19820

aminopropanol phosphate biosynthesis II
1. L-2-amino-3-oxobutanoate decarboxylation (spontaneous) (rxn02666_c0)
   H+ + L-2-Amino-acetoacetate → CO2 + Aminoacetone  (cytosol)

L-lysine degradation VII
1. RXN-8243 (rxn24718_c0)
   H2O2 + 2-Oxo-6-aminocaproate → H2O + CO2 + 5-Aminopentanoate  (cytosol)

coenzyme M biosynthesis I
1. sulfomethyl thiazolidine synthase (rxn10603_c0)
   Sulfoacetaldehyde + L-Cysteine → 2-(sulfomethyl)thiazolidine-4-carboxylic acid + H2O  (cytosol)
2. coenzyme M synthase (rxn10479_c0)
   sulfoethylcysteine + H2O → NH3 + Pyruvate + CoM  (cytosol)

Tyrosine metabolism
1. L-tyrosine carboxy-lyase (tyramine-forming) (rxn00529_c0), EC 4.1.1.25, 4.1.1.28
   H+ + L-Tyrosine → Tyramine + CO2  (cytosol)

archaetidylinositol biosynthesis
1. rxn44994_c0, EC 2.7.8.39
   Inositol 3-phosphate + 5'-O-[({[(2S)-2,3-bis{[(3R,7R,11R)-3,7,11,15-tetramethylhexadecyl]oxy}propoxy]phosphinato}oxy)phosphinato]cytidine → CMP + H+ + (2S)-2,3-bis{[(3R,7R,11R)-3,7,11,15-tetramethylhexadecyl]oxy}propyl (1S,2R,3S,4S,5R,6R)-2,3,4,6-tetrahydroxy-5-(phosphonatooxy)cyclohexyl phosphate  (cytosol)
2. rxn47256_c0
   H2O + (2S)-2,3-bis{[(3R,7R,11R)-3,7,11,15-tetramethylhexadecyl]oxy}propyl (1S,2R,3S,4S,5R,6R)-2,3,4,6-tetrahydroxy-5-(phosphonatooxy)cyclohexyl phosphate → Phosphate + 2,3-O-diphytanyl-sn-glycero-1-phospho-myo-inositol  (cytosol)